One subsystem of 1457233.0 (lanl/friendlyNets), a genome-scale metabolic model of Mucilaginibacter auburnensis: 4 reactions and 4 genes.
The model file names no subsystems; reactions are grouped by the subsystem or pathway that their identifiers have in BiGG, VMH, KEGG or MetaCyc, so a group may be only a fragment of its pathway.

1. Propionyladenylate:CoA propionyltransferase, EC 6.2.1.1, 6.2.1.17
   Propionyladenylate + CoA => Propionyl-CoA + AMP + H+  (cytosol)
   Genes: WP_100342740.1

2. propanoyl-CoA:formate C-propanoyltransferase, EC 2.3.1.-, 2.3.1.54
   Formate + Propionyl-CoA => CoA + 2-Oxobutyrate  (cytosol)

3. 2-oxobutanoate:ferredoxin 2-oxidoreductase (CoA-propanoylating), EC 1.2.7.1, 1.2.7.2
   CoA + 2-Oxobutyrate + 2 Oxidizedferredoxin => CO2 + H+ + Propionyl-CoA + 2 Reducedferredoxin  (cytosol)

4. Propane-1,3-diol:NAD+ 1-oxidoreductase, EC 1.1.1.1, 1.1.1.202
   Propanal + NADH + H+ <=> Optal + NAD  (cytosol)
   Genes: WP_100342217.1 or WP_100341991.1 or WP_100340846.1

Genes: WP_100342740.1, WP_100342217.1, WP_100341991.1, WP_100340846.1

Subsystem: Propanoate metabolism